AGORA2 Mycobacterium abscessus M159: Glycolysis/gluconeogenesis
Organism: Mycobacterium abscessus M159
22 reactions and 39 genes.
Reactions are grouped by the subsystem they have in other AGORA2 strains.

reaction | equation | compartment | EC | gene rule | PMID
ALCD2x: alcohol dehydrogenase (ethanol) | Ethanol + NAD+ <=> Acetaldehyde + H+ + NADH | cytoplasm | 1.1.1.1, 1.1.1.71 | UUI_RS0113825 or UUI_RS0118775 or UUI_RS0121790 or UUI_RS0119425 or UUI_RS0115010 or UUI_RS0113045 or UUI_RS0120820 or UUI_RS0114200 | -
ALDD2x: Aldehyde Dehydrogenase (Acetaldehyde, NAD) | Acetaldehyde + H2O + NAD+ => Acetate + 2 H+ + NADH | cytoplasm | 1.2.1.3, 1.2.1.5 | UUI_RS0119200 or UUI_RS0100610 or UUI_RS0108590 or UUI_RS0109160 or UUI_RS0106405 or UUI_RS0123160 or UUI_RS0119490 or UUI_RS0120990 or UUI_RS0115065 | -
ACS: Acetyl Coenzyme A Synthetase | Acetate + ATP + CoA => Acetyl-CoA + AMP + Diphosphate | cytoplasm | 6.2.1.1 | UUI_RS0107235 or UUI_RS0110645 | -
ENO: Enolase | D-Glycerate 2-phosphate <=> H2O + Phosphoenolpyruvate | cytoplasm | 4.2.1.11 | 1162285.3.2541_3.peg or 1162285.3.67_3.peg | -
PYK: Pyruvate Kinase | ADP + H+ + Phosphoenolpyruvate => ATP + Pyruvate | cytoplasm | 2.7.1.40 | 1162285.3.1573_36.peg | -
GLGC: glucose-1-phosphate adenylyltransferase | ATP + D-Glucose 1-phosphate + H+ => ADP alpha-D-glucoside(2-) + Diphosphate | cytoplasm | 2.7.7.27 | unknown gene and UUI_RS0101265 | -
PDHc: pyruvate dehydrogenase (dihydrolipoamide dehydrogenase) | dihydrolipoamide + NAD+ => H+ + lipoamide + NADH | cytoplasm | 1.8.1.4 | UUI_RS0106365 or UUI_RS0115890 | -
PEPCK: Phosphoenolpyruvate Carboxykinase (GTP) | GTP + Oxaloacetate => CO2 + GDP + Phosphoenolpyruvate | cytoplasm | 4.1.1.32 | 1162285.3.4160_21.peg | -
PFK_2: Phosphofructokinase | ATP + D-Tagatose 6-phosphate => ADP + H+ + D-Tagatose 1,6-biphosphate | cytoplasm | 2.7.1.11 | UUI_RS0113375 | -
PGM: Phosphoglycerate Mutase | D-Glycerate 2-phosphate <=> 3-Phospho-D-glycerate | cytoplasm | 5.4.2.1, 5.4.2.11, 5.4.2.12 | 1162285.3.1903_33.peg or 1162285.3.686_33.peg | -
PGK: Phosphoglycerate Kinase | 3-Phospho-D-glycerate + ATP <=> 3-Phospho-D-glyceroyl phosphate + ADP | cytoplasm | 2.7.2.3 | 1162285.3.1694_30.peg | -
ACYP: Acylphosphatase | 3-Phospho-D-glyceroyl phosphate + H2O => 3-Phospho-D-glycerate + H+ + phosphate | cytoplasm | 3.6.1.7 | UUI_RS1000000126490 | -
GAPD: Glyceraldehyde-3-Phosphate Dehydrogenase | Glyceraldehyde 3-phosphate + NAD+ + phosphate <=> 3-Phospho-D-glyceroyl phosphate + H+ + NADH | cytoplasm | 1.2.1.12, 1.2.1.59 | 1162285.3.1695_11.peg | -
PGMT: Phosphoglucomutase | D-Glucose 1-phosphate <=> D-Glucose 6-phosphate | cytoplasm | 5.4.2.2, 5.4.2.5, 5.4.2.8 | UUI_RS0110865 | -
G6PI: alpha-D-Glucose 6-phosphate ketol-isomerase | D-Glucose 6-phosphate <=> beta-D-glucose 6-phosphate | cytoplasm | 5.3.1.9 | UUI_RS0115605 | -
G6PI3: beta-D-Glucose 6-phosphate ketol-isomerase | beta-D-glucose 6-phosphate <=> D-Fructose 6-phosphate | cytoplasm | 5.3.1.9 | UUI_RS0115605 | -
PFK: Phosphofructokinase | ATP + D-Fructose 6-phosphate => ADP + D-Fructose 1,6-bisphosphate + H+ | cytoplasm | 2.7.1.11 | 1162285.3.2654_22.peg | -
FBA: Fructose-Bisphosphate Aldolase | D-Fructose 1,6-bisphosphate <=> Dihydroxyacetone phosphate + Glyceraldehyde 3-phosphate | cytoplasm | 4.1.2.13 | 1162285.3.1396_5.peg | -
TPI: Triose-Phosphate Isomerase | Dihydroxyacetone phosphate <=> Glyceraldehyde 3-phosphate | cytoplasm | 5.3.1.1 | 1162285.3.1693_45.peg | -
FBP: Fructose-Bisphosphatase | D-Fructose 1,6-bisphosphate + H2O => D-Fructose 6-phosphate + phosphate | cytoplasm | 3.1.3.11 | 1162285.3.153_10.peg | -
PGI: Glucose-6-Phosphate Isomerase | D-Glucose 6-phosphate <=> D-Fructose 6-phosphate | cytoplasm | 5.3.1.9 | 1162285.3.3101_27.peg | -
r0392: D-Glyceraldehyde:NAD+ Oxidoreductase Ec:1.2.1.3 | D-Glyceraldehyde + H2O + NAD+ <=> D-glycerate + 2 H+ + NADH | cytoplasm | 1.2.1.3 | UUI_RS0119490 or UUI_RS0120990 or UUI_RS0115065 or UUI_RS0119200 or UUI_RS0100610 or UUI_RS0108590 or UUI_RS0123160 or UUI_RS0109160 or UUI_RS0106405 | -